workspaceWorkingMsiModel25Aug (franciscozorrilla/Chalmers-iGEM2018): Metabolism of xenobiotics by cytochrome P450
Organism: an organism or community that the file does not name
131 reactions and 104 genes.

1. HMR_6992, EC 1.14.14.1
   benzo[a]pyrene + H+ + NADPH + O2 => benzo[a]pyrene-9,10-oxide + H2O + NADP+  (system)
   Genes: CYP3A43 or CYP3A5 or CYP2C18 or CYP1B1 or CYP2C9 or CYP2C8 or CYP1A1 or CYP3A4 or CYP3A7 or CYP2C19

2. HMR_6997
   benzo[a]pyrene-9,10-oxide => 9-hydroxybenzo[a]pyrene  (system)

3. HMR_7000, EC 1.14.14.1
   9-hydroxybenzo[a]pyrene + H+ + NADPH + O2 => 9-hydroxybenzo[a]pyrene-4,5-oxide + H2O + NADP+  (system)
   Genes: CYP3A43 or CYP3A5 or CYP2C18 or CYP1B1 or CYP2C9 or CYP2C8 or CYP1A1 or CYP3A4 or CYP3A7 or CYP2C19

4. HMR_6993, EC 1.14.14.1
   benzo[a]pyrene + H+ + NADPH + O2 => benzo[a]pyrene-7,8-oxide + H2O + NADP+  (system)
   Genes: CYP3A43 or CYP3A5 or CYP2C18 or CYP1B1 or CYP2C9 or CYP2C8 or CYP1A1 or CYP3A4 or CYP3A7 or CYP2C19

5. HMR_6996, EC 3.3.2.9
   benzo[a]pyrene-7,8-oxide + H2O <=> benzo[a]pyrene-7,8-diol  (system)
   Genes: EPHX1

6. HMR_6998, EC 2.5.1.18
   benzo[a]pyrene-7,8-diol + GSH => 7,8-dihydro-7-hydroxy-8-S-glutathionyl-benzo[a]pyrene + H2O  (system)
   Genes: MGST1 or GSTO2 or GSTP1 or MGST2 or GSTT2 or GSTM1 or GSTM5 or GSTM3 or MGST3 or GSTO1 or GSTM4 or GSTA4 or GSTA3 or GSTA5 or ENSG00000184674 or GSTK1 or GSTM2 or GSTA1 or GSTA2

7. HMR_6999, EC 1.14.14.1
   benzo[a]pyrene-7,8-diol + H+ + NADPH + O2 => benzo[a]pyrene-7,8-dihydrodiol-9,10-oxide + H2O + NADP+  (system)
   Genes: CYP3A43 or CYP3A5 or CYP2C18 or CYP1B1 or CYP2C9 or CYP2C8 or CYP1A1 or CYP3A4 or CYP3A7 or CYP2C19

8. HMR_6994, EC 1.14.14.1
   benzo[a]pyrene + H+ + NADPH + O2 => benzo[a]pyrene-4,5-oxide + H2O + NADP+  (system)
   Genes: CYP3A43 or CYP3A5 or CYP2C18 or CYP1B1 or CYP2C9 or CYP2C8 or CYP1A1 or CYP3A4 or CYP3A7 or CYP2C19

9. HMR_6995, EC 2.5.1.18
   4,5-dihydro-4-hydroxy-5-S-glutathionyl-benzo[a]pyrene <=> benzo[a]pyrene-4,5-oxide + GSH  (system)
   Genes: MGST1 or GSTO2 or GSTP1 or MGST2 or GSTT2 or GSTM1 or GSTM5 or GSTM3 or MGST3 or GSTO1 or GSTM4 or GSTA4 or GSTA3 or GSTA5 or ENSG00000184674 or GSTK1 or GSTM2 or GSTA1 or GSTA2

10. HMR_7003, EC 2.5.1.18
   (1R,2S)-naphthalene 1,2-oxide + GSH => (1R)-hydroxy-(2R)-glutathionyl-1,2-dihydronaphthalene  (system)
   Genes: MGST1 or GSTO2 or GSTP1 or MGST2 or GSTT2 or GSTM1 or GSTM5 or GSTM3 or MGST3 or GSTO1 or GSTM4 or GSTA4 or GSTA3 or GSTA5 or ENSG00000184674 or GSTK1 or GSTM2 or GSTA1 or GSTA2

11. HMR_7013, EC 2.5.1.18
   (1S,2R)-naphthalene 1,2-oxide + GSH => (1S)-hydroxy-(2S)-glutathionyl-1,2-dihydronaphthalene  (system)
   Genes: MGST1 or GSTO2 or GSTP1 or MGST2 or GSTT2 or GSTM1 or GSTM5 or GSTM3 or MGST3 or GSTO1 or GSTM4 or GSTA4 or GSTA3 or GSTA5 or ENSG00000184674 or GSTK1 or GSTM2 or GSTA1 or GSTA2

12. HMR_7022, EC 2.5.1.18
   aflatoxin B1-exo-8,9-epoxide + GSH => aflatoxin B1-exo-8,9-epoxide-GSH  (system)
   Genes: MGST1 or GSTO2 or GSTP1 or MGST2 or GSTT2 or GSTM1 or GSTM5 or GSTM3 or MGST3 or GSTO1 or GSTM4 or GSTA4 or GSTA3 or GSTA5 or ENSG00000184674 or GSTK1 or GSTM2 or GSTA1 or GSTA2

13. HMR_7029, EC 2.5.1.18
   GSH + trichloroethene => hydrochloride + S-(1,2-dichlorovinyl)glutathione  (system)
   Genes: MGST1 or GSTO2 or GSTP1 or MGST2 or GSTT2 or GSTM1 or GSTM5 or GSTM3 or MGST3 or GSTO1 or GSTM4 or GSTA4 or GSTA3 or GSTA5 or ENSG00000184674 or GSTK1 or GSTM2 or GSTA1 or GSTA2

14. HMR_7041, EC 2.5.1.18
   bromobenzene-3,4-oxide + GSH => 3,4-dihydro-3-hydroxy-4-S-glutathionyl bromobenzene  (system)
   Genes: MGST1 or GSTO2 or GSTP1 or MGST2 or GSTT2 or GSTM1 or GSTM5 or GSTM3 or MGST3 or GSTO1 or GSTM4 or GSTA4 or GSTA3 or GSTA5 or ENSG00000184674 or GSTK1 or GSTM2 or GSTA1 or GSTA2

15. HMR_7050, EC 2.5.1.18
   bromobenzene-2,3-oxide + GSH => 2,3-dihydro-2-S-glutathionyl-3-hydroxy bromobenzene  (system)
   Genes: MGST1 or GSTO2 or GSTP1 or MGST2 or GSTT2 or GSTM1 or GSTM5 or GSTM3 or MGST3 or GSTO1 or GSTM4 or GSTA4 or GSTA3 or GSTA5 or ENSG00000184674 or GSTK1 or GSTM2 or GSTA1 or GSTA2

16. HMR_7079, EC 2.5.1.18
   1-nitronaphthalene-5,6-oxide + GSH => 1-nitro-5-hydroxy-6-glutathionyl-5,6-dihydronaphthalene  (system)
   Genes: MGST1 or GSTO2 or GSTP1 or MGST2 or GSTT2 or GSTM1 or GSTM5 or GSTM3 or MGST3 or GSTO1 or GSTM4 or GSTA4 or GSTA3 or GSTA5 or ENSG00000184674 or GSTK1 or GSTM2 or GSTA1 or GSTA2

17. HMR_7080, EC 2.5.1.18
   1-nitronaphthalene-5,6-oxide + GSH => 1-nitro-5-glutathionyl-6-hydroxy-5,6-dihydronaphthalene  (system)
   Genes: MGST1 or GSTO2 or GSTP1 or MGST2 or GSTT2 or GSTM1 or GSTM5 or GSTM3 or MGST3 or GSTO1 or GSTM4 or GSTA4 or GSTA3 or GSTA5 or ENSG00000184674 or GSTK1 or GSTM2 or GSTA1 or GSTA2

18. HMR_7083, EC 2.5.1.18
   1-nitronaphthalene-7,8-oxide + GSH => 1-nitro-7-hydroxy-8-glutathionyl-7,8-dihydronaphthalene  (system)
   Genes: MGST1 or GSTO2 or GSTP1 or MGST2 or GSTT2 or GSTM1 or GSTM5 or GSTM3 or MGST3 or GSTO1 or GSTM4 or GSTA4 or GSTA3 or GSTA5 or ENSG00000184674 or GSTK1 or GSTM2 or GSTA1 or GSTA2

19. HMR_7084, EC 2.5.1.18
   1-nitronaphthalene-7,8-oxide + GSH => 1-nitro-7-glutathionyl-8-hydroxy-7,8-dihydronaphthalene  (system)
   Genes: MGST1 or GSTO2 or GSTP1 or MGST2 or GSTT2 or GSTM1 or GSTM5 or GSTM3 or MGST3 or GSTO1 or GSTM4 or GSTA4 or GSTA3 or GSTA5 or ENSG00000184674 or GSTK1 or GSTM2 or GSTA1 or GSTA2

20. HMR_7089, EC 2.5.1.18
   2,2-dichloroacetaldehyde + GSH => S-(2,2-dichloro-1-hydroxy)ethyl glutathione  (system)
   Genes: MGST1 or GSTO2 or GSTP1 or MGST2 or GSTT2 or GSTM1 or GSTM5 or GSTM3 or MGST3 or GSTO1 or GSTM4 or GSTA4 or GSTA3 or GSTA5 or ENSG00000184674 or GSTK1 or GSTM2 or GSTA1 or GSTA2

21. HMR_7092, EC 2.5.1.18
   1,1-dichloroethylene epoxide + GSH => 2-(S-glutathionyl)acetyl chloride + hydrochloride  (system)
   Genes: MGST1 or GSTO2 or GSTP1 or MGST2 or GSTT2 or GSTM1 or GSTM5 or GSTM3 or MGST3 or GSTO1 or GSTM4 or GSTA4 or GSTA3 or GSTA5 or ENSG00000184674 or GSTK1 or GSTM2 or GSTA1 or GSTA2

22. HMR_7093, EC 2.5.1.18
   2-(S-glutathionyl)acetyl chloride + GSH => 2-(S-glutathionyl)acetyl glutathione + hydrochloride  (system)
   Genes: MGST1 or GSTO2 or GSTP1 or MGST2 or GSTT2 or GSTM1 or GSTM5 or GSTM3 or MGST3 or GSTO1 or GSTM4 or GSTA4 or GSTA3 or GSTA5 or ENSG00000184674 or GSTK1 or GSTM2 or GSTA1 or GSTA2

23. HMR_7095
   2-(S-glutathionyl)acetyl glutathione + H2O => 2-S-glutathionyl acetate + GSH  (system)

24. HMR_7097, EC 2.5.1.18
   chloroacetyl chloride + GSH => hydrochloride + S-(2-chloroacetyl)glutathione  (system)
   Genes: MGST1 or GSTO2 or GSTP1 or MGST2 or GSTT2 or GSTM1 or GSTM5 or GSTM3 or MGST3 or GSTO1 or GSTM4 or GSTA4 or GSTA3 or GSTA5 or ENSG00000184674 or GSTK1 or GSTM2 or GSTA1 or GSTA2

25. HMR_7100, EC 2.5.1.18
   2-bromoacetaldehyde + GSH => hydrobromic acid + S-(formylmethyl)glutathione  (system)
   Genes: MGST1 or GSTO2 or GSTP1 or MGST2 or GSTT2 or GSTM1 or GSTM5 or GSTM3 or MGST3 or GSTO1 or GSTM4 or GSTA4 or GSTA3 or GSTA5 or ENSG00000184674 or GSTK1 or GSTM2 or GSTA1 or GSTA2

26. HMR_7106
   S-(formylmethyl)glutathione => S-(2-hydroxyethyl)glutathione  (system)

27. HMR_7103
   1,2-dibromoethane + GSH + H+ => glutathione episulfonium ion + 2 hydrobromic acid  (system)

28. HMR_7104
   glutathione episulfonium ion + H2O => S-(2-hydroxyethyl)glutathione  (system)

29. HMR_7094
   2-(S-glutathionyl)acetyl chloride + H2O => 2-S-glutathionyl acetate  (system)

30. HMR_7001, EC 1.14.14.1
   H+ + NADPH + naphthalene + O2 => (1R,2S)-naphthalene 1,2-oxide + H2O + NADP+  (system)
   Genes: CYP3A43 or CYP3A5 or CYP2C18 or CYP1B1 or CYP2C9 or CYP2C8 or CYP1A1 or CYP3A4 or CYP3A7 or CYP2C19

31. HMR_7004, EC 3.3.2.9
   (1R,2S)-naphthalene 1,2-oxide + H2O => 1,2-dihydronaphthalene-1,2-diol  (system)
   Genes: EPHX1

32. HMR_7005, EC 1.3.1.20
   1,2-dihydronaphthalene-1,2-diol + NADP+ => H+ + NADPH + naphthalene-1,2-diol  (system)
   Genes: DHDH or AKR1C2 or AKR1C1 or AKR1C3 or AKR1C4

33. HMR_7006
   naphthalene-1,2-diol => 1,2-naphthoquinone  (system)

34. HMR_7007
   1,2-dihydronaphthalene-1,2-diol + H+ + NADPH + O2 => 1,2-dihydroxy-3,4-epoxy-1,2,3,4-tetrahydronaphthalene + H2O + NADP+  (system)

35. HMR_7008
   (1R,2S)-naphthalene 1,2-oxide => 1-naphthol  (system)

36. HMR_7009
   1-naphthol => 1,4-dihydroxynaphthalene  (system)

37. HMR_7010
   1,4-dihydroxynaphthalene => 1,4-naphthoquinone  (system)

38. HMR_7011
   (1R,2S)-naphthalene 1,2-oxide => 2-naphthol  (system)

39. HMR_7012
   2-naphthol + H+ + NADPH + O2 => H2O + NADP+ + naphthalene-1,2-diol  (system)

40. HMR_7002, EC 1.14.14.1
   H+ + NADPH + naphthalene + O2 => (1S,2R)-naphthalene 1,2-oxide + H2O + NADP+  (system)
   Genes: CYP3A43 or CYP3A5 or CYP2C18 or CYP1B1 or CYP2C9 or CYP2C8 or CYP1A1 or CYP3A4 or CYP3A7 or CYP2C19

41. HMR_7014, EC 3.3.2.9
   (1S,2R)-naphthalene 1,2-oxide + H2O => 1,2-dihydronaphthalene-1,2-diol  (system)
   Genes: EPHX1

42. HMR_7015
   (1S,2R)-naphthalene 1,2-oxide => 1-naphthol  (system)

43. HMR_7016
   (1S,2R)-naphthalene 1,2-oxide => 2-naphthol  (system)

44. HMR_7017, EC 1.14.14.1
   aflatoxin B1 + H+ + NADPH + O2 => aflatoxin Q1 + H2O + NADP+  (system)
   Genes: CYP3A43 or CYP3A5 or CYP2C18 or CYP1B1 or CYP2C9 or CYP2C8 or CYP1A1 or CYP3A4 or CYP3A7 or CYP2C19

45. HMR_7018, EC 1.14.14.1
   aflatoxin B1 + H+ + NADPH + O2 => aflatoxin M1 + H2O + NADP+  (system)
   Genes: CYP1A2

46. HMR_7019, EC 1.14.14.1
   aflatoxin M1 + H+ + NADPH + O2 <=> aflatoxin M1-8,9-epoxide + H2O + NADP+  (system)
   Genes: CYP3A43 or CYP3A5 or CYP2C18 or CYP1B1 or CYP2C9 or CYP2C8 or CYP1A1 or CYP3A4 or CYP3A7 or CYP2C19

47. HMR_7020, EC 1.14.14.1
   aflatoxin B1 + H+ + NADPH + O2 => aflatoxin B1-endo-8,9-epoxide + H2O + NADP+  (system)
   Genes: CYP1A2

48. HMR_7021, EC 1.14.14.1
   aflatoxin B1 + H+ + NADPH + O2 => aflatoxin B1-exo-8,9-epoxide + H2O + NADP+  (system)
   Genes: CYP3A43 or CYP3A5 or CYP2C18 or CYP1B1 or CYP2C9 or CYP2C8 or CYP1A1 or CYP3A4 or CYP3A7 or CYP2C19

49. HMR_7023, EC 3.3.2.9
   aflatoxin B1-exo-8,9-epoxide + H2O => aflatoxin B1 diol  (system)
   Genes: EPHX1

50. HMR_7024
   aflatoxin B1 diol => aflatoxin B1 dialdehyde  (system)

51. HMR_7025, EC 1.1.1.11
   aflatoxin B1 dialdehyde => 1,2,3,4-tetrahydro-alpha,7-dihydroxy-beta-(hydroxymethyl)-9-methoxy-3,4-dioxocyclopenta[c][1]benzopyran-6-propanal  (system)
   Genes: AKR7A2 or AKR7A3

52. HMR_7026, EC 1.1.1.11
   1,2,3,4-tetrahydro-alpha,7-dihydroxy-beta-(hydroxymethyl)-9-methoxy-3,4-dioxocyclopenta[c][1]benzopyran-6-propanal => 6-[2,3-dihydroxy-1-(hydroxymethyl)propyl]-1,2-dihydro-7-hydroxy-9-methoxy-cyclopenta[c][1]benzopyran-3,4-dione  (system)
   Genes: AKR7A2 or AKR7A3

53. HMR_7027, EC 1.1.1.11
   aflatoxin B1 dialdehyde => alpha-(1,2-dihydroxyethyl)-1,2,3,4-tetrahydro-7-hydroxy-9-methoxy-3,4-dioxocyclopenta[c][1]benzopyran-6-acetaldehyde  (system)
   Genes: AKR7A2 or AKR7A3

54. HMR_7028, EC 1.1.1.11
   alpha-(1,2-dihydroxyethyl)-1,2,3,4-tetrahydro-7-hydroxy-9-methoxy-3,4-dioxocyclopenta[c][1]benzopyran-6-acetaldehyde => 6-[2,3-dihydroxy-1-(hydroxymethyl)propyl]-1,2-dihydro-7-hydroxy-9-methoxy-cyclopenta[c][1]benzopyran-3,4-dione  (system)
   Genes: AKR7A2 or AKR7A3

55. HMR_7030, EC 1.14.14.1
   H+ + NADPH + O2 + trichloroethene => H2O + NADP+ + TAG epoxide  (system)
   Genes: CYP3A43 or CYP3A5 or CYP2C18 or CYP1B1 or CYP2C9 or CYP2C8 or CYP1A1 or CYP3A4 or CYP3A7 or CYP2C19

56. HMR_7031
   TAG epoxide => dichloroacetyl chloride  (system)

57. HMR_7032
   dichloroacetyl chloride => dichloroacetate  (system)

58. HMR_7033, EC 1.14.14.1
   H+ + NADPH + O2 + trichloroethene => chloral + H2O + NADP+  (system)
   Genes: CYP3A43 or CYP3A5 or CYP2C18 or CYP1B1 or CYP2C9 or CYP2C8 or CYP1A1 or CYP3A4 or CYP3A7 or CYP2C19

59. HMR_7034
   chloral + H2O => chloral hydrate  (system)

60. HMR_7035, EC 1.2.1.5
   chloral hydrate + NAD+ => H+ + NADH + trichloroacetate  (system)
   Genes: ALDH3B1 or ALDH3A1 or ALDH3B2 or ALDH1A3

61. HMR_7037
   trichloroacetate => dichloroacetate  (system)

62. HMR_7038, EC 1.1.1.1
   chloral hydrate + H+ + NADH => H2O + NAD+ + trichloroethanol  (system)
   Genes: ADHFE1 or ADH6 or ADH1A or ADH7 or ADH1B or ADH5 or ADH4 or ADH1C

63. HMR_7036, EC 1.14.14.1
   2 H+ + 2 NADPH + 2 O2 + trichloroethanol => 3 H2O + 2 NADP+ + trichloroacetate  (system)
   Genes: CYP3A43 or CYP3A5 or CYP2C18 or CYP1B1 or CYP2C9 or CYP2C8 or CYP1A1 or CYP3A4 or CYP3A7 or CYP2C19

64. HMR_7039, EC 2.4.1.17
   trichloroethanol + UDP-glucuronate => trichloroethanol glucuronide + UDP  (system)
   Genes: UGT2B10 or UGT2A3 or UGT2B28 or UGT3A1 or UGT2B4 or UGT1A6 or UGT3A2 or UGT2B7 or UGT2A1 or UGT2B15 or UGT2B17 or UGT2B11 or UGT1A5 or UGT1A9 or UGT1A1 or UGT1A8 or UGT1A10 or UGT1A3 or UGT1A7 or UGT1A4

65. HMR_7040, EC 1.14.14.1
   bromobenzene + H+ + NADPH + O2 => bromobenzene-3,4-oxide + H2O + NADP+  (system)
   Genes: CYP3A43 or CYP3A5 or CYP2C18 or CYP1B1 or CYP2C9 or CYP2C8 or CYP1A1 or CYP3A4 or CYP3A7 or CYP2C19

66. HMR_7042, EC 3.3.2.9
   bromobenzene-3,4-oxide + H2O => bromobenzene-3,4-dihydrodiol  (system)
   Genes: EPHX1

67. HMR_7047
   bromobenzene-3,4-dihydrodiol => 4-bromocatechol  (system)

68. HMR_7046
   4-bromocatechol => 4-bromo-3,5-cyclohexadiene-1,2-dione  (system)

69. HMR_7043
   bromobenzene-3,4-oxide => 4-bromophenol  (system)

70. HMR_7044, EC 1.14.14.1
   4-bromophenol + H+ + NADPH + O2 => 4-bromophenol-2,3-epoxide + H2O + NADP+  (system)
   Genes: CYP2E1

71. HMR_7045
   4-bromophenol-2,3-epoxide => 4-bromocatechol  (system)

72. HMR_7048, EC 1.14.14.1
   bromobenzene + H+ + NADPH + O2 <=> bromobenzene-2,3-oxide + H2O + NADP+  (system)
   Genes: CYP3A43 or CYP3A5 or CYP2C18 or CYP1B1 or CYP2C9 or CYP2C8 or CYP1A1 or CYP3A4 or CYP3A7 or CYP2C19

73. HMR_7049
   2-bromophenol <=> bromobenzene-2,3-oxide  (system)

74. HMR_7051, EC 3.3.2.9
   bromobenzene-2,3-oxide + H2O => bromobenzene-2,3-dihydrodiol  (system)
   Genes: EPHX1

75. HMR_7052, EC 1.14.14.1
   7,12-dimethylbenz[a]anthracene + H+ + NADPH + O2 => 1a,11b-dihydro-4,9-dimethylbenz[a]anthra[3,4-b]oxirene + H2O + NADP+  (system)
   Genes: CYP1B1

76. HMR_7055, EC 3.3.2.9
   1a,11b-dihydro-4,9-dimethylbenz[a]anthra[3,4-b]oxirene + H2O => trans-3,4-dihydro-3,4-dihydroxy-7,12-dimethylbenz[a]anthracene  (system)
   Genes: EPHX1

77. HMR_7056, EC 1.14.14.1
   H+ + NADPH + O2 + trans-3,4-dihydro-3,4-dihydroxy-7,12-dimethylbenz[a]anthracene => (1aalpha,2beta,3alpha,11calpha)-1a,2,3,11c-tetrahydro-6,11-dimethylbenzo[6,7]phenanthro[3,4-b]oxirene-2,3-diol + H2O + NADP+  (system)
   Genes: CYP3A43 or CYP3A5 or CYP2C18 or CYP1B1 or CYP2C9 or CYP2C8 or CYP1A1 or CYP3A4 or CYP3A7 or CYP2C19

78. HMR_7053, EC 1.14.14.1
   7,12-dimethylbenz[a]anthracene + H+ + NADPH + O2 => 7-hydroxymethyl-12-methylbenz[a]anthracene + H2O + NADP+  (system)
   Genes: CYP3A43 or CYP3A5 or CYP2C18 or CYP1B1 or CYP2C9 or CYP2C8 or CYP1A1 or CYP3A4 or CYP3A7 or CYP2C19

79. HMR_7057, EC 2.8.2.14
   7-hydroxymethyl-12-methylbenz[a]anthracene + PAPS => 7-hydroxymethyl-12-methylbenz[a]anthracene sulfate + PAP  (system)
   Genes: SULT2A1

80. HMR_7054, EC 1.14.14.1
   7,12-dimethylbenz[a]anthracene + H+ + NADPH + O2 => 7,12-dimethylbenz[a]anthracene 5,6-oxide + H2O + NADP+  (system)
   Genes: CYP3A43 or CYP3A5 or CYP2C18 or CYP1B1 or CYP2C9 or CYP2C8 or CYP1A1 or CYP3A4 or CYP3A7 or CYP2C19

81. HMR_7058, EC 3.3.2.9
   7,12-dimethylbenz[a]anthracene 5,6-oxide + H2O => trans-5,6-dihydro-5,6-dihydroxy-7,12-dimethylbenz[a]anthracene  (system)
   Genes: EPHX1

82. HMR_7059, EC 1.1.1.146, 1.1.1.184, 1.3.1.20
   4-(n-nitrosomethylamino)-1-(3-pyridyl)-1-butanone + H+ + NADPH => 4-(methylnitrosamino)-1-(3-pyridyl)-1-butanol + NADP+  (system)
   Genes: DHDH or HSD11B1 or AKR1C2 or CBR1 or CBR3 or AKR1C1 or AKR1C3 or AKR1C4

83. HMR_7063
   4-(methylnitrosamino)-1-(3-pyridyl)-1-butanol + H+ + NADPH + O2 => 1-(methylnitrosoamino)-4-(3-pyridinyl)-1,4-butanediol + H2O + NADP+  (system)

84. HMR_7073
   1-(methylnitrosoamino)-4-(3-pyridinyl)-1,4-butanediol => 5-(3-pyridyl)-2-hydroxytetrahydrofuran + N-nitrosomethanamine  (system)

85. HMR_7074
   5-(3-pyridyl)-2-hydroxytetrahydrofuran => gamma-hydroxy-3-pyridinebutanoate  (system)

86. HMR_7064
   4-(methylnitrosamino)-1-(3-pyridyl)-1-butanol + H+ + NADPH + O2 => alpha-[3-[(hydroxymethyl)nitrosoamino]propyl]-3-pyridinemethanol + H2O + NADP+  (system)

87. HMR_7077
   alpha-[3-[(hydroxymethyl)nitrosoamino]propyl]-3-pyridinemethanol => alpha-[3-(nitrosoamino)propyl]-3-pyridinemethanol + formaldehyde  (system)

88. HMR_7075
   alpha-[3-(nitrosoamino)propyl]-3-pyridinemethanol => 1-(3-pyridinyl)-1,4-butanediol + nitrogen  (system)

89. HMR_7076
   1-(3-pyridinyl)-1,4-butanediol => gamma-hydroxy-3-pyridinebutanoate  (system)

90. HMR_7065, EC 2.4.1.17
   4-(methylnitrosamino)-1-(3-pyridyl)-1-butanol + UDP-glucuronate => 4-(methylnitrosamino)-1-(3-pyridyl)-1-butanol glucuronide + UDP  (system)
   Genes: UGT2B10 or UGT2A3 or UGT2B28 or UGT3A1 or UGT2B4 or UGT1A6 or UGT3A2 or UGT2B7 or UGT2A1 or UGT2B15 or UGT2B17 or UGT2B11 or UGT1A5 or UGT1A9 or UGT1A1 or UGT1A8 or UGT1A10 or UGT1A3 or UGT1A7 or UGT1A4

91. HMR_7066, EC 2.4.1.17
   4-(methylnitrosamino)-1-(3-pyridyl)-1-butanol + UDP-glucuronate => NNAL-N-glucuronide + UDP  (system)
   Genes: UGT2B10 or UGT2A3 or UGT2B28 or UGT3A1 or UGT2B4 or UGT1A6 or UGT3A2 or UGT2B7 or UGT2A1 or UGT2B15 or UGT2B17 or UGT2B11 or UGT1A5 or UGT1A9 or UGT1A1 or UGT1A8 or UGT1A10 or UGT1A3 or UGT1A7 or UGT1A4

92. HMR_7067
   4-(methylnitrosamino)-1-(3-pyridyl)-1-butanol => 4-(methylnitrosamino)-1-(3-pyridyl-N-oxide)-1-butanol  (system)

93. HMR_7060, EC 1.14.14.1
   4-(n-nitrosomethylamino)-1-(3-pyridyl)-1-butanone + H+ + NADPH + O2 => 4-[(hydroxymethyl)nitrosoamino]-1-(3-pyridinyl)-1-butanone + H2O + NADP+  (system)
   Genes: CYP3A43 or CYP3A5 or CYP2C18 or CYP1B1 or CYP2C9 or CYP2C8 or CYP1A1 or CYP3A4 or CYP3A7 or CYP2C19

94. HMR_7068
   4-[(hydroxymethyl)nitrosoamino]-1-(3-pyridinyl)-1-butanone => 4-(nitrosoamino)-1-(3-pyridinyl)-1-butanone + formaldehyde  (system)

95. HMR_7069
   4-(nitrosoamino)-1-(3-pyridinyl)-1-butanone => 4-hydroxy-1-(3-pyridinyl)-1-butanone + nitrogen  (system)

96. HMR_7070
   4-hydroxy-1-(3-pyridinyl)-1-butanone => 3-succinoylpyridine  (system)

97. HMR_7061, EC 1.14.14.1
   4-(n-nitrosomethylamino)-1-(3-pyridyl)-1-butanone + H+ + NADPH + O2 => 4-hydroxy-4-(methylnitrosoamino)-1-(3-pyridinyl)-1-butanone + H2O + NADP+  (system)
   Genes: CYP2D6 or CYP2E1 or CYP2A13 or CYP2A7 or CYP2A6

98. HMR_7071
   4-hydroxy-4-(methylnitrosoamino)-1-(3-pyridinyl)-1-butanone => 4-oxo-1-(3-pyridyl)-1-butanone + N-nitrosomethanamine  (system)

99. HMR_7072
   4-oxo-1-(3-pyridyl)-1-butanone => 3-succinoylpyridine  (system)

100. HMR_7062
   4-(n-nitrosomethylamino)-1-(3-pyridyl)-1-butanone => 4-(methylnitrosamino)-1-(1-oxido-3-pyridinyl)-1-butanone  (system)

101. HMR_7078, EC 1.14.14.1
   1-nitronaphthalene + H+ + NADPH + O2 => 1-nitronaphthalene-5,6-oxide + H2O + NADP+  (system)
   Genes: CYP3A43 or CYP3A5 or CYP2C18 or CYP1B1 or CYP2C9 or CYP2C8 or CYP1A1 or CYP3A4 or CYP3A7 or CYP2C19

102. HMR_7081, EC 3.3.2.9
   1-nitronaphthalene-5,6-oxide + H2O => 1-nitro-5,6-dihydroxy-dihydronaphthalene  (system)
   Genes: EPHX1

103. HMR_7082, EC 1.14.14.1
   1-nitronaphthalene + H+ + NADPH + O2 => 1-nitronaphthalene-7,8-oxide + H2O + NADP+  (system)
   Genes: CYP3A43 or CYP3A5 or CYP2C18 or CYP1B1 or CYP2C9 or CYP2C8 or CYP1A1 or CYP3A4 or CYP3A7 or CYP2C19

104. HMR_7085
   1-nitronaphthalene => 1-nitrosonaphthalene  (system)

105. HMR_7086
   1-nitrosonaphthalene => N-hydroxy-1-aminonaphthalene  (system)

106. HMR_7087
   N-hydroxy-1-aminonaphthalene => 1-naphthylamine  (system)

107. HMR_7088, EC 1.14.14.1
   1,1-dichloroethylene + H+ + NADPH + O2 => 2,2-dichloroacetaldehyde + H2O + NADP+  (system)
   Genes: CYP3A43 or CYP3A5 or CYP2C18 or CYP1B1 or CYP2C9 or CYP2C8 or CYP1A1 or CYP3A4 or CYP3A7 or CYP2C19

108. HMR_7090
   2,2-dichloroacetaldehyde + H2O => 2,2-dichloro-1,1-ethanediol  (system)

109. HMR_7091, EC 1.14.14.1
   1,1-dichloroethylene + H+ + NADPH + O2 => 1,1-dichloroethylene epoxide + H2O + NADP+  (system)
   Genes: CYP3A43 or CYP3A5 or CYP2C18 or CYP1B1 or CYP2C9 or CYP2C8 or CYP1A1 or CYP3A4 or CYP3A7 or CYP2C19

110. HMR_7096, EC 1.14.14.1
   1,1-dichloroethylene + H+ + NADPH + O2 => chloroacetyl chloride + H2O + NADP+  (system)
   Genes: CYP3A43 or CYP3A5 or CYP2C18 or CYP1B1 or CYP2C9 or CYP2C8 or CYP1A1 or CYP3A4 or CYP3A7 or CYP2C19

111. HMR_7098
   chloroacetyl chloride + H2O => chloroacetic acid  (system)

112. HMR_7099, EC 1.14.14.1
   1,2-dibromoethane + H+ + NADPH + O2 => 2-bromoacetaldehyde + H2O + hydrobromic acid + NADP+  (system)
   Genes: CYP2E1

113. HMR_8032, EC 1.14.13.-
   debrisoquin + H+ + NADPH + O2 => 4-hydroxy-debrisoquine + H2O + NADP+  (system)
   Genes: CYP2C9 or CYP2C19

114. HMR_8036, EC 1.14.15.3
   H+ + lauric acid + NADPH + O2 => 12-hydroxydodecanoic acid + H2O + NADP+  (system)
   Genes: CYP4A22 or CYP4A11

115. HMR_8037, EC 1.14.15.3
   H+ + myristic acid + NADPH + O2 => 14-hydroxytetradecanoic acid + H2O + NADP+  (system)
   Genes: CYP4A22 or CYP4A11

116. HMR_8038, EC 1.14.15.3
   H+ + NADPH + O2 + palmitate => 16-hydroxyhexadecanoic acid + H2O + NADP+  (system)
   Genes: CYP4A22 or CYP4A11

117. HMR_8040, EC 1.14.14.1
   coumarin + H+ + NADPH + O2 => H2O + NADP+ + umbelliferone  (system)
   Genes: CYP2A13 or CYP2A7

118. HMR_8043, EC 1.14.14.1
   antipyrine + H+ + NADPH + 0.5 O2 => edaravone + methanol + NADP+  (system)
   Genes: CYP2C18

119. HMR_8046, EC 1.14.13.-
   H+ + NADPH + O2 + omeprazole => 5-hydroxy-omeprazole + H2O + NADP+  (system)
   Genes: CYP2C19

120. HMR_8049, EC 1.14.14.1
   H+ + NADPH + O2 + paclitaxel => 6-hydroxypaclitaxel + H2O + NADP+  (system)
   Genes: CYP2C8

121. HMR_8052, EC 1.14.13.-
   H+ + NADPH + O2 + tolbutamide => 4-hydroxy-tolbutamide + H2O + NADP+  (system)
   Genes: CYP2C9

122. HMR_8055, EC 1.14.13.32
   H+ + NADPH + nifedipine + O2 => H2O + hydroxy-nifedipine + NADP+  (system)
   Genes: CYP3A4

123. HMR_8059, EC 1.14.14.1
   ebastine + H+ + NADPH + O2 => H2O + hydroxylated-ebastine + NADP+  (system)
   Genes: CYP4F12

124. HMR_8596, EC 1.14.13.80
   H+ + limonene + NADPH + O2 => (-)-trans-carveol + H2O + NADP+  (system)
   Genes: CYP2C9 or CYP2C19

125. HMR_8598
   H+ + limonene + NADPH + O2 => H2O + NADP+ + perillyl alcohol  (system)
   Genes: CYP2C9 or CYP2C19

126. HMR_8601
   (+)-alpha-pinene + H+ + NADPH + O2 => alpha-pinene-oxide + H2O + NADP+  (system)
   Genes: CYP2C9 or CYP2C19

127. HMR_6535, EC 1.11.1.7
   H+ + H2O + hypochlorite <=> chloride + H2O2  (system)
   Genes: PRDX6 or EPX or PXDN or PXDNL or LPO

128. HMR_6536, EC 1.11.1.7
   H+ + hypochlorite + nitrite <=> H2O + nitryl-chloride  (system)
   Genes: PRDX6 or EPX or PXDN or PXDNL or LPO

129. HMR_9569, EC 3.1.3.1, 3.1.3.2, 3.1.3.41
   4-nitrophenyl-phosphate + H2O => Pi + PNP  (system)
   Genes: ALDH3B1 or ACPP or ACP5 or ACP2 or ACP4 or ACP1 or PXYLP1 or ALPL or ACP6 or ALPP or ALPPL2 or ALPI or ALDH1A3 or LOC101060704

130. HMR_7688, EC 2.8.2.1
   PAPS + PNP => 4-nitrophenyl-sulfate + PAP  (system)
   Genes: SULT1A1 or SULT1A2 or SULT1A4 or SULT1A3 or LOC101060714

131. HMR_8034, EC 1.14.13.-
   H+ + NADPH + O2 + PNP => 4-nitrocatechol + H2O + NADP+  (system)
   Genes: CYP2E1

Genes: CYP3A43, CYP3A5, CYP2C18, CYP1B1, CYP2C9, CYP2C8, CYP1A1, CYP3A4, CYP3A7, CYP2C19, MGST1, GSTO2, GSTP1, MGST2, GSTT2, GSTM1, GSTM5, GSTM3, MGST3, GSTO1, GSTM4, GSTA4, GSTA3, GSTA5, ENSG00000184674, GSTK1, GSTM2, GSTA1, GSTA2, EPHX1, DHDH, AKR1C2, AKR1C1, AKR1C3, AKR1C4, CYP1A2, AKR7A2, AKR7A3, ALDH3B1, ALDH3A1, ALDH3B2, ALDH1A3, ADHFE1, ADH6, ADH1A, ADH7, ADH1B, ADH5, ADH4, ADH1C, UGT2B10, UGT2A3, UGT2B28, UGT3A1, UGT2B4, UGT1A6, UGT3A2, UGT2B7, UGT2A1, UGT2B15, UGT2B17, UGT2B11, UGT1A5, UGT1A9, UGT1A1, UGT1A8, UGT1A10, UGT1A3, UGT1A7, UGT1A4, CYP2E1, SULT2A1, HSD11B1, CBR1, CBR3, CYP2D6, CYP2A13, CYP2A7, CYP2A6, SULT1A1, SULT1A2, SULT1A4, SULT1A3, LOC101060714, CYP4A22, CYP4A11, CYP4F12, PRDX6, EPX, PXDN, PXDNL, LPO, ACPP, ACP5, ACP2, ACP4, ACP1, PXYLP1, ALPL, ACP6, ALPP, ALPPL2, ALPI, LOC101060704